Fluorobenzoate degradation in Escherichia coli O104 H4 str 11 04080
Subsystem of AGORA2 Escherichia coli O104 H4 str 11 04080, a genome-scale metabolic model of Escherichia coli O104 H4 str 11 04080, version 2.01. It holds 3 reactions and 1 gene.

- 3-Fluorocyclohexadiene-cis,cis-1,2-diol-1-carboxylate + NAD+ => 3-Fluorocatechol + CO2 + NADH in the cytosol. 3-fluorocyclohexadiene-cis,cis-1,2-diol-1-carboxylate:NAD+oxidoreductase (decarboxylating), encoded by WP_000347664.1.
- 4-Fluorocyclohexadiene-cis,cis-1,2-diol-1-carboxylate + NAD+ <=> 4-Fluorocatechol + CO2 + NADH in the cytosol. 4-fluorocyclohexadiene-cis,cis-1,2-diol-1-carboxylate:NAD+oxidoreductase (decarboxylating), encoded by WP_000347664.1.
- 5-Fluorocyclohexadiene-cis,cis-1,2-diol-1-carboxylate + NAD+ <=> 4-Fluorocatechol + CO2 + NADH in the cytosol. 5-Fluorocyclohexadiene-cis,cis-1,2-diol-1-carboxylate:NAD+oxidoreductase (decarboxylating), encoded by WP_000347664.1.